One subsystem of modelPP_Inulinase (edkerk/pcSecYeastSpecies), a genome-scale metabolic model of Komagataella phaffii GS115: 5 reactions.
The model file names no subsystems; reactions are grouped by the subsystem or pathway that their identifiers have in BiGG, VMH, KEGG or MetaCyc, so a group may be only a fragment of its pathway.

1. 3-(4-hydroxyphenyl-)lactate formation, EC 1.1.1.222, 1.1.1.237
   H+ + NADH + 3-(4-Hydroxyphenyl)pyruvate -> NAD+ + 3-(4-Hydroxyphenyl)lactate  (mitochondrion)

2. 4-hydroxycinnamate formation, EC 4.2.1.-
   3-(4-Hydroxyphenyl)lactate -> H2O + trans-4-Hydroxycinnamate  (mitochondrion)

3. p-coumaroyl-CoA formation, EC 6.2.1.12
   ATP + CoA + trans-4-Hydroxycinnamate -> Diphosphate + AMP + p-coumaroyl-CoA  (mitochondrion)

4. 4-hydroxybenzoyl-CoA formation
   H2O + NAD+ + CoA + p-coumaroyl-CoA -> H+ + NADH + Acetyl-CoA + 4-hydroxybenzoyl-CoA  (mitochondrion)

5. 4-hydroxybenzoate formation, EC 3.1.2.23
   H2O + 4-hydroxybenzoyl-CoA -> H+ + CoA + 4-Hydroxybenzoate  (mitochondrion)

Subsystem: Ubiquinone Biosynthesis